# DNA replication - Methylocystis sp. SB2
KEGG pathway mesz03030
Organism: Methylocystis sp. SB2 (Prokaryotes > Bacteria > Alphaproteobacteria > Methylocystis)
Derived from the reference map by orthology, which does not show that the pathway is active here.
Only part of this genome's gene assignments is listed here.
Class: Genetic Information Processing > Replication and repair

A complex network of interacting proteins and enzymes is required for DNA replication. Generally, DNA replication follows a multistep enzymatic pathway. At the DNA replication fork, a DNA helicase (DnaB or MCM complex) precedes the DNA synthetic machinery and unwinds the duplex parental DNA in cooperation with the SSB or RPA. On the leading strand, replication occurs continuously in a 5 to 3 direction, whereas on the lagging strand, DNA replication occurs discontinuously by synthesis and joining of short Okazaki fragments. In prokaryotes, the leading strand replication apparatus consists of a DNA polymerase (pol III core), a sliding clamp (beta), and a clamp loader (gamma delta complex). The DNA primase (DnaG) is needed to form RNA primers. Normally, during replication of the lagging-strand DNA template, an RNA primer is removed either by an RNase H or by the 5 to 3 exonuclease activity of DNA pol I, and the DNA ligase joins the Okazaki fragments. In eukaryotes, three DNA polymerases (alpha, delta, and epsilon) have been identified. DNA primase forms a permanent complex with DNA polymerase alpha. PCNA and RFC function as a clamp and a clamp loader. FEN 1 and RNase H1 remove the RNA from the Okazaki fragments and DNA ligase I joins the DNA.

Genes:
ligA (LNB28_15040): DNA ligase (NAD+) [K01972; EC 6.5.1.2]
dnaG (LNB28_06660): DNA primase [K02316; EC 2.7.7.101]
polA (LNB28_15335): DNA polymerase I [K02335; EC 2.7.7.7]
dnaE (LNB28_00845): DNA polymerase III subunit alpha [K02337; EC 2.7.7.7]
dnaN (LNB28_09265): DNA polymerase III subunit beta [K02338; EC 2.7.7.7]
holA (LNB28_05130): DNA polymerase III subunit delta [K02340; EC 2.7.7.7]
dnaQ (LNB28_10025): DNA polymerase III subunit epsilon [K02342; EC 2.7.7.7]
ssb (LNB28_04285): single-strand DNA-binding protein [K03111]
rnhA (LNB28_15875): ribonuclease HI [K03469; EC 3.1.26.4]
